KBase model GCF_002222635.1: Ubiquinone and other terpenoid-quinone biosynthesis
Organism: Pseudosulfitobacter pseudonitzschiae
15 reactions and 13 genes.
The model file names no subsystems; reactions are grouped by the subsystem or pathway that their identifiers have in BiGG, VMH, KEGG or MetaCyc, so a group may be only a fragment of its pathway.

reaction | equation | compartment | EC | gene rule | PMID
solanesyl-diphosphate:4-hydroxybenzoate nonaprenyltransferase | 4-Hydroxybenzoate + Solanesyl diphosphate <-> PPi + H+ + Nonaprenyl-4-hydroxybenzoate | cytosol | 2.5.1.39 | SULPSESMR1_RS12295 | -
rxn03397_c0 | S-Adenosyl-L-methionine + 2-Octaprenyl-6-methoxy-1,4-benzoquinone -> S-Adenosyl-homocysteine + H+ + 2-Octaprenyl-3-methyl-6-methoxy-1,4-benzoquinone | cytosol | 2.1.1.201 | SULPSESMR1_RS21600 | -
3-demethylubiquinone-9 3-o-methyltransferase | S-Adenosyl-L-methionine + 2-Octaprenyl-3-methyl-5-hydroxy-6-methoxy-1,4-benzoquinone <-> S-Adenosyl-homocysteine + H+ + Ubiquinone-8 | cytosol | 2.1.1.64 | SULPSESMR1_RS15410 | -
S-adenosyl-L-methionine:3-(all-trans-octaprenyl)benzene-1,2-diol 2-O-methyltransferase | S-Adenosyl-L-methionine + 2-Octaprenyl-6-hydroxyphenol <-> S-Adenosyl-homocysteine + H+ + 2-Octaprenyl-6-methoxyphenol | cytosol | 2.1.1.222 | SULPSESMR1_RS15410 | -
2-Octaprenyl-3-methyl-6-methoxy-1,4-benzoquinone ,NADPH2:oxygen oxidoreductase | NADPH + O2 + H+ + 2-Octaprenyl-3-methyl-6-methoxy-1,4-benzoquinone -> H2O + NADP + 2-Octaprenyl-3-methyl-5-hydroxy-6-methoxy-1,4-benzoquinone | cytosol | 1.14.13.- | SULPSESMR1_RS14615 | -
L-Tyrosine:2-oxoglutarate aminotransferase | 2-Oxoglutarate + L-Tyrosine <-> L-Glutamate + p-hydroxyphenylpyruvate | cytosol | 2.6.1.1, 2.6.1.5, 2.6.1.57 | (SULPSESMR1_RS08775 and SULPSESMR1_RS16945 and SULPSESMR1_RS08235 and SULPSESMR1_RS03810 and SULPSESMR1_RS03510) or (SULPSESMR1_RS10350 and SULPSESMR1_RS12010) | -
4-Hydroxyphenylpyruvate:oxygen oxidoreductase (hydroxylating,decarboxylating) | O2 + p-hydroxyphenylpyruvate <-> CO2 + Homogentisate | cytosol | 1.13.11.27 | SULPSESMR1_RS09835 | -
all-trans-octaprenyl-diphosphate:4-hydroxybenzoate 3-octaprenyltransferase | 4-Hydroxybenzoate + Farnesylfarnesylgeraniol -> PPi + H+ + 3-Octaprenyl-4-hydroxybenzoate | cytosol | 2.5.1.-, 2.5.1.39 | SULPSESMR1_RS12295 | -
3-octaprenyl-4-hydroxybenzoate carboxy-lyase | H+ + 3-Octaprenyl-4-hydroxybenzoate -> CO2 + 2-Octaprenylphenol | cytosol | 4.1.1.- | - | -
rxn03394 | NADPH + O2 + H+ + 2-Octaprenylphenol -> H2O + NADP + 2-Octaprenyl-6-hydroxyphenol | cytosol | 1.14.13.- | SULPSESMR1_RS15990 | -
rxn04674 | S-Adenosyl-L-methionine + Demethylphylloquinone -> S-Adenosyl-homocysteine + H+ + Vitamin K1 | cytosol | 2.1.1.163 | SULPSESMR1_RS21600 | -
Chorismate hydroxymutase | Chorismate -> Isochorismate | cytosol | 5.4.4.2, 5.4.99.6 | - | -
(1R,6R)-6-hydroxy-2-succinylcyclohexa-2,4-diene-1-carboxylate hydrolyase (2-succinylbenzoate-forming) | SHCHC -> H2O + Succinylbenzoate | cytosol | 4.2.1.113 | - | -
O-Succinylbenzoate:CoA ligase (AMP-forming) | ATP + CoA + Succinylbenzoate -> PPi + AMP + H+ + Succinylbenzoyl-CoA | cytosol | 6.2.1.26 | - | -
O-Succinylbenzoyl-CoA 1,4-dihydroxy-2-naphthoate-lyase | Succinylbenzoyl-CoA -> CoA + 1-4-Dihydroxy-2-naphthoate | cytosol | 4.1.3.36 | - | -

Genes: SULPSESMR1_RS15410, SULPSESMR1_RS12295, SULPSESMR1_RS21600, SULPSESMR1_RS08775, SULPSESMR1_RS16945, SULPSESMR1_RS08235, SULPSESMR1_RS03810, SULPSESMR1_RS03510, SULPSESMR1_RS10350, SULPSESMR1_RS12010, SULPSESMR1_RS14615, SULPSESMR1_RS09835, SULPSESMR1_RS15990